Pathway: Degradation of flavonoids - Bradyrhizobium genosp. A
KEGG pathway bgea00946
Organism: Bradyrhizobium genosp. A (Prokaryotes > Bacteria > Alphaproteobacteria > Bradyrhizobium)
Genes are placed on KEGG's reference pathway by orthology. The organism may not use every step.
Only part of this genome's gene assignments is listed here.
Class: Metabolism > Biosynthesis of other secondary metabolites

[Reactions]
* Daidzin => Daidzein. Daidzin + H2O <=> Daidzein + beta-D-Glucose (R13051, EC 3.2.1.21). Catalysed by beta-glucosidase: ACP2YP_05075.
* Genistin => Genistein. Genistin + H2O <=> Genistein + beta-D-Glucose (R13052, EC 3.2.1.21). Catalysed by beta-glucosidase: ACP2YP_05075.
* Isoquercitrin => Quercetin. Isoquercitrin + H2O <=> Quercetin + beta-D-Glucose (R13065, EC 3.2.1.21). Catalysed by beta-glucosidase: ACP2YP_05075.
* Naringenin 7-O-beta-D-glucoside => Naringenin. Naringenin 7-O-beta-D-glucoside + H2O <=> Naringenin + beta-D-Glucose (R13081, EC 3.2.1.21). Catalysed by beta-glucosidase: ACP2YP_05075.
